AGORA2 Streptococcus agalactiae LMG 15091: Propanoate metabolism
Organism: Streptococcus agalactiae LMG 15091
4 reactions and 5 genes.

- Acetoacetate + ATP + CoA → Acetoacetyl-CoA + AMP + Diphosphate in the cytosol. Acetoacetyl Coenzyme A:Acetate Coa-Transferase (EC 6.2.1.16), encoded by SAG0087_RS120080 and unknown gene.
- 2-Oxobutanoate + CoA → Formate + Propanoyl-CoA in the cytosol. 2-Oxobutanoate formate lyase (EC 2.3.1.54), encoded by SAG0087_RS113055 or SAG0087_RS113890.
- phosphate + Propanoyl-CoA → CoA + Propanoyl phosphate in the cytosol. Phosphate acetyltransferase (EC 2.3.1.8), encoded by SAG0087_RS111580.
- ADP + Propanoyl phosphate ⇌ ATP + Propionate in the cytosol. Propionate kinase (EC 2.7.2.1), encoded by SAG0087_RS120990.